R_hominis (behzadk/ParaGEM): Cell Envelope Biosynthesis
Organism: an organism or community that the file does not name
106 reactions and 42 genes.
The model file names no subsystems; reactions are grouped by the subsystem or pathway that their identifiers have in BiGG, VMH, KEGG or MetaCyc, so a group may be only a fragment of its pathway.

- Acetoacetyl-ACP + H+ + NADPH <-> (3R)-3-Hydroxyacyl-[acyl-carrier protein] + NADP+ in the cytosol. 3-oxoacyl-[acyl-carrier-protein] reductase (n-C4:0) (EC 1.1.1.100), encoded by AEN97920_1 or AEN98061_1.
- (3R)-3-Hydroxyacyl-[acyl-carrier protein] -> But-2-enoyl-[acyl-carrier protein] + H2O in the cytosol. 3-hydroxyacyl-[acyl-carrier-protein] dehydratase (n-C4:0) (EC 4.2.1.58), encoded by AEN97918_1.
- But-2-enoyl-[acyl-carrier protein] + H+ + NADH -> Butyryl-ACP (n-C4:0ACP) + NAD+ in the cytosol. Enoyl-[acyl-carrier-protein] reductase (NADH) (n-C4:0) (EC 2.3.1.-), encoded by AEN97922_1.
- Butyryl-ACP (n-C4:0ACP) + H+ + Malonyl-[acyl-carrier protein] -> 3-Oxohexanoyl-[acyl-carrier protein] + Acyl carrier protein + CO2 in the cytosol. 3-oxoacyl-[acyl-carrier-protein] synthase (n-C6:0) (EC 2.3.1.86), encoded by AEN97916_1 or AEN97919_1.
- 3-Oxohexanoyl-[acyl-carrier protein] + H+ + NADPH <-> (R)-3-Hydroxyhexanoyl-[acyl-carrier protein] + NADP+ in the cytosol. 3-oxoacyl-[acyl-carrier-protein] reductase (n-C6:0) (EC 2.3.1.86), encoded by AEN97920_1 or AEN98061_1.
- (R)-3-Hydroxyhexanoyl-[acyl-carrier protein] -> H2O + Trans-Hex-2-enoyl-[acyl-carrier protein] in the cytosol. 3-hydroxyacyl-[acyl-carrier-protein] dehydratase (n-C6:0) (EC 4.2.1.59), encoded by AEN97918_1.
- H+ + NADH + Trans-Hex-2-enoyl-[acyl-carrier protein] -> Hexanoyl-ACP (n-C6:0ACP) + NAD+ in the cytosol. Enoyl-[acyl-carrier-protein] reductase (NADH) (n-C6:0) (EC 2.3.1.-), encoded by AEN97922_1.
- H+ + Hexanoyl-ACP (n-C6:0ACP) + Malonyl-[acyl-carrier protein] -> 3-Oxooctanoyl-[acyl-carrier protein] + Acyl carrier protein + CO2 in the cytosol. 3-oxoacyl-[acyl-carrier-protein] synthase (n-C8:0) (EC 2.3.1.86), encoded by AEN97916_1 or AEN97919_1.
- 3-Oxooctanoyl-[acyl-carrier protein] + H+ + NADPH <-> (R)-3-Hydroxyoctanoyl-[acyl-carrier protein] + NADP+ in the cytosol. 3-oxoacyl-[acyl-carrier-protein] reductase (n-C8:0) (EC 2.3.1.86), encoded by AEN97920_1 or AEN98061_1.
- (R)-3-Hydroxyoctanoyl-[acyl-carrier protein] -> H2O + Trans-Oct-2-enoyl-[acyl-carrier protein] in the cytosol. 3-hydroxyacyl-[acyl-carrier-protein] dehydratase (n-C8:0) (EC 4.2.1.59), encoded by AEN97918_1.
- H+ + NADH + Trans-Oct-2-enoyl-[acyl-carrier protein] -> NAD+ + Octanoyl-ACP (n-C8:0ACP) in the cytosol. Enoyl-[acyl-carrier-protein] reductase (NADH) (n-C8:0) (EC 2.3.1.-), encoded by AEN97922_1.
- H+ + Malonyl-[acyl-carrier protein] + Octanoyl-ACP (n-C8:0ACP) -> 3-Oxodecanoyl-[acyl-carrier protein] + Acyl carrier protein + CO2 in the cytosol. 3-oxoacyl-[acyl-carrier-protein] synthase (n-C10:0) (EC 2.3.1.86), encoded by AEN97916_1 or AEN97919_1.
- 3-Oxodecanoyl-[acyl-carrier protein] + H+ + NADPH <-> (R)-3-Hydroxydecanoyl-[acyl-carrier protein] + NADP+ in the cytosol. 3-oxoacyl-[acyl-carrier-protein] reductase (n-C10:0) (EC 2.3.1.86), encoded by AEN97920_1 or AEN98061_1.
- (R)-3-Hydroxydecanoyl-[acyl-carrier protein] -> H2O + Trans-Dec-2-enoyl-[acyl-carrier protein] in the cytosol. 3-hydroxyacyl-[acyl-carrier-protein] dehydratase (n-C10:0) (EC 4.2.1.59), encoded by AEN97918_1.
- H+ + NADH + Trans-Dec-2-enoyl-[acyl-carrier protein] -> Decanoyl-ACP (n-C10:0ACP) + NAD+ in the cytosol. Enoyl-[acyl-carrier-protein] reductase (NADH) (n-C10:0) (EC 2.3.1.-), encoded by AEN97922_1.
- Decanoyl-ACP (n-C10:0ACP) + H+ + Malonyl-[acyl-carrier protein] -> 3-Oxododecanoyl-[acyl-carrier protein] + Acyl carrier protein + CO2 in the cytosol. 3-oxoacyl-[acyl-carrier-protein] synthase (n-C12:0) (EC 2.3.1.86), encoded by AEN97916_1 or AEN97919_1.
- 3-Oxododecanoyl-[acyl-carrier protein] + H+ + NADPH <-> (R)-3-Hydroxydodecanoyl-[acyl-carrier protein] + NADP+ in the cytosol. 3-oxoacyl-[acyl-carrier-protein] reductase (n-C12:0) (EC 2.3.1.86), encoded by AEN97920_1 or AEN98061_1.
- (R)-3-Hydroxydodecanoyl-[acyl-carrier protein] -> H2O + Trans-Dodec-2-enoyl-[acyl-carrier protein] in the cytosol. 3-hydroxyacyl-[acyl-carrier-protein] dehydratase (n-C12:0) (EC 4.2.1.59), encoded by AEN97918_1.
- H+ + NADH + Trans-Dodec-2-enoyl-[acyl-carrier protein] -> Dodecanoyl-ACP (n-C12:0ACP) + NAD+ in the cytosol. Enoyl-[acyl-carrier-protein] reductase (NADH) (n-C12:0) (EC 2.3.1.-), encoded by AEN97922_1.
- Dodecanoyl-ACP (n-C12:0ACP) + H+ + Malonyl-[acyl-carrier protein] -> 3-Oxotetradecanoyl-[acyl-carrier protein] + Acyl carrier protein + CO2 in the cytosol. 3-oxoacyl-[acyl-carrier-protein] synthase (n-C14:0) (EC 2.3.1.86), encoded by AEN97916_1 or AEN97919_1.
- 3-Oxotetradecanoyl-[acyl-carrier protein] + H+ + NADPH <-> (R)-3-Hydroxytetradecanoyl-[acyl-carrier protein] + NADP+ in the cytosol. 3-oxoacyl-[acyl-carrier-protein] reductase (n-C14:0) (EC 2.3.1.86), encoded by AEN97920_1 or AEN98061_1.
- (R)-3-Hydroxytetradecanoyl-[acyl-carrier protein] -> H2O + Trans-Tetradec-2-enoyl-[acyl-carrier protein] in the cytosol. 3-hydroxyacyl-[acyl-carrier-protein] dehydratase (n-C14:0) (EC 4.2.1.59), encoded by AEN97918_1.
- H+ + NADH + Trans-Tetradec-2-enoyl-[acyl-carrier protein] -> Myristoyl-ACP (n-C14:0ACP) + NAD+ in the cytosol. Enoyl-[acyl-carrier-protein] reductase (NADH) (n-C14:0) (EC 2.3.1.-), encoded by AEN97922_1.
- H+ + Malonyl-[acyl-carrier protein] + Myristoyl-ACP (n-C14:0ACP) -> 3-Oxohexadecanoyl-[acyl-carrier protein] + Acyl carrier protein + CO2 in the cytosol. 3-oxoacyl-[acyl-carrier-protein] synthase (n-C16:0) (EC 2.3.1.86), encoded by AEN97916_1 or AEN97919_1.
- 3-Oxohexadecanoyl-[acyl-carrier protein] + H+ + NADPH <-> R-3-hydroxypalmitoyl-[acyl-carrier protein] + NADP+ in the cytosol. 3-oxoacyl-[acyl-carrier-protein] reductase (n-C16:0) (EC 2.3.1.86), encoded by AEN97920_1 or AEN98061_1.
- R-3-hydroxypalmitoyl-[acyl-carrier protein] -> H2O + Trans-Hexadec-2-enoyl-[acyl-carrier protein] in the cytosol. 3-hydroxyacyl-[acyl-carrier-protein] dehydratase (n-C16:0) (EC 4.2.1.59), encoded by AEN97918_1.
- H+ + NADH + Trans-Hexadec-2-enoyl-[acyl-carrier protein] -> NAD+ + Palmitoyl-ACP (n-C16:0ACP) in the cytosol. Enoyl-[acyl-carrier-protein] reductase (NADH) (n-C16:0) (EC 1.3.1.9), encoded by AEN97922_1.
- H+ + Malonyl-[acyl-carrier protein] + Palmitoyl-ACP (n-C16:0ACP) -> 3-Oxooctadecanoyl-[acyl-carrier protein] + Acyl carrier protein + CO2 in the cytosol. 3-oxoacyl-[acyl-carrier-protein] synthase (n-C18:0) (EC 2.3.1.41), encoded by AEN97916_1 or AEN97919_1.
- 3-Oxooctadecanoyl-[acyl-carrier protein] + H+ + NADPH <-> (R)-3-Hydroxyoctadecanoyl-[acyl-carrier protein] + NADP+ in the cytosol. 3-oxoacyl-[acyl-carrier-protein] reductase (n-C18:0) (EC 1.1.1.100), encoded by AEN97920_1 or AEN98061_1.
- (R)-3-Hydroxyoctadecanoyl-[acyl-carrier protein] -> H2O + Trans-octadec-2-enoyl-[acyl-carrier protein] in the cytosol. 3-hydroxyacyl-[acyl-carrier-protein] dehydratase (n-C18:0) (EC 4.2.1.61), encoded by AEN97918_1.
- H+ + NADH + Trans-octadec-2-enoyl-[acyl-carrier protein] -> NAD+ + Octadecanoyl-ACP (n-C18:0ACP) in the cytosol. Enoyl-[acyl-carrier-protein] reductase (NADH) (n-C18:0) (EC 1.3.1.9), encoded by AEN97922_1.
- Acyl carrier protein + ATP + Tetradecanoate (n-C14:0) -> AMP + Myristoyl-ACP (n-C14:0ACP) + Diphosphate in the cytosol. Acyl-[acyl-carrier-protein] synthetase (n-C14:0) (EC 6.2.1.20), no gene assigned.
- Acyl carrier protein + ATP + Tetradecenoate (n-C14:1) -> AMP + Diphosphate + Cis-tetradec-7-enoyl-[acyl-carrier protein] (n-C14:1) in the cytosol. Acyl-[acyl-carrier-protein] synthetase  (n-C14:1) (EC 6.2.1.20), no gene assigned.
- H+ + Malonyl-[acyl-carrier protein] + Cis-tetradec-7-enoyl-[acyl-carrier protein] (n-C14:1) -> 3-oxo-cis-palm-9-eoyl-[acyl-carrier protein] + Acyl carrier protein + CO2 in the cytosol. 3-oxoacyl-[acyl-carrier-protein] synthase (n-C16:1) (EC 2.3.1.41), encoded by AEN97916_1 or AEN97919_1.
- 3-oxo-cis-palm-9-eoyl-[acyl-carrier protein] + H+ + NADPH -> (R)-3-hydroxy-cis-palm-9-eoyl-[acyl-carrier protein] + NADP+ in the cytosol. 3-oxoacyl-[acyl-carrier-protein] reductase (n-C16:1) (EC 1.1.1.100), encoded by AEN97920_1 or AEN98061_1.
- (R)-3-hydroxy-cis-palm-9-eoyl-[acyl-carrier protein] -> H2O + Trans-3-cis-9-palmitoleoyl-[acyl-carrier protein] in the cytosol. 3-hydroxyacyl-[acyl-carrier-protein] dehydratase (n-C16:1) (EC 4.2.1.61), encoded by AEN97918_1.
- H+ + NADH + Trans-3-cis-9-palmitoleoyl-[acyl-carrier protein] -> Cis-hexadec-9-enoyl-[acyl-carrier protein] (n-C16:1) + NAD+ in the cytosol. Enoyl-[acyl-carrier-protein] reductase (NADH) (n-C16:1) (EC 1.3.1.9), encoded by AEN97922_1.
- H+ + Cis-hexadec-9-enoyl-[acyl-carrier protein] (n-C16:1) + Malonyl-[acyl-carrier protein] -> 3-oxo-cis-vacc-11-enoyl-[acyl-carrier protein] + Acyl carrier protein + CO2 in the cytosol. 3-oxoacyl-[acyl-carrier-protein] synthase (n-C18:1) (EC 2.3.1.179), encoded by AEN97916_1 or AEN97919_1.
- 3-oxo-cis-vacc-11-enoyl-[acyl-carrier protein] + H+ + NADPH -> (R)-3-hydroxy-cis-vacc-11-enoyl-[acyl-carrier protein] + NADP+ in the cytosol. 3-oxoacyl-[acyl-carrier-protein] reductase (n-C18:1) (EC 1.1.1.100), encoded by AEN97920_1 or AEN98061_1.
- (R)-3-hydroxy-cis-vacc-11-enoyl-[acyl-carrier protein] -> H2O + Trans-3-cis-11-vacceoyl-[acyl-carrier protein] in the cytosol. 3-hydroxyacyl-[acyl-carrier-protein] dehydratase (n-C18:1) (EC 4.2.1.61), encoded by AEN97918_1.
- H+ + NADH + Trans-3-cis-11-vacceoyl-[acyl-carrier protein] -> NAD+ + Cis-octadec-11-enoyl-[acyl-carrier protein] (n-C18:1) in the cytosol. Enoyl-[acyl-carrier-protein] reductase (NADH) (n-C18:1) (EC 1.3.1.9), encoded by AEN97922_1.
- Acyl carrier protein + ATP + Hexadecanoate (n-C16:0) -> AMP + Palmitoyl-ACP (n-C16:0ACP) + Diphosphate in the cytosol. Acyl-[acyl-carrier-protein] synthetase  (n-C16:0) (EC 6.2.1.20), no gene assigned.
- Acyl carrier protein + ATP + Hexadecenoate (n-C16:1) -> AMP + Cis-hexadec-9-enoyl-[acyl-carrier protein] (n-C16:1) + Diphosphate in the cytosol. Acyl-[acyl-carrier-protein] synthetase  (n-C16:1), no gene assigned.
- Acyl carrier protein + ATP + Octadecenoate (n-C18:1) -> AMP + Cis-octadec-11-enoyl-[acyl-carrier protein] (n-C18:1) + Diphosphate in the cytosol. Acyl-[acyl-carrier-protein] synthetase  (n-C18:1), no gene assigned.
- Acyl carrier protein + ATP + Octadecanoate (n-C18:0) -> AMP + Octadecanoyl-ACP (n-C18:0ACP) + Diphosphate in the cytosol. Acyl-[acyl-carrier-protein] synthetase  (n-C18:0) (EC 6.2.1.20), no gene assigned.
- Acyl carrier protein + ATP + Octanoate (n-C8:0) -> AMP + Octanoyl-ACP (n-C8:0ACP) + Diphosphate in the cytosol. Acyl-[acyl-carrier-protein] synthetase  (n-C8:0) (EC 6.2.1.), no gene assigned.
- Trans-Dec-2-enoyl-[acyl-carrier protein] <-> Cis-dec-3-enoyl-[acyl-carrier protein] (n-C10:1) in the cytosol. Trans-2-decenoyl-ACP isomerase, no gene assigned.
- Cis-dec-3-enoyl-[acyl-carrier protein] (n-C10:1) + H+ + Malonyl-[acyl-carrier protein] -> 3-oxo-cis-dodec-5-enoyl-[acyl-carrier protein] + Acyl carrier protein + CO2 in the cytosol. 3-oxoacyl-[acyl-carrier-protein] synthase (n-C12:1) (EC 2.3.1.41), encoded by AEN97916_1 or AEN97919_1.
- 3-oxo-cis-dodec-5-enoyl-[acyl-carrier protein] + H+ + NADPH -> (R)-3-hydroxy-cis-dodec-5-enoyl-[acyl-carrier protein] + NADP+ in the cytosol. 3-oxoacyl-[acyl-carrier-protein] reductase (n-C12:1) (EC 1.1.1.100), encoded by AEN97920_1 or AEN98061_1.
- (R)-3-hydroxy-cis-dodec-5-enoyl-[acyl-carrier protein] -> H2O + Trans-3-cis-5-dodecenoyl-[acyl-carrier protein] in the cytosol. 3-hydroxyacyl-[acyl-carrier-protein] dehydratase (n-C12:1) (EC 4.2.1.61), encoded by AEN97918_1.
- H+ + NADH + Trans-3-cis-5-dodecenoyl-[acyl-carrier protein] -> Cis-dodec-5-enoyl-[acyl-carrier protein] (n-C12:1) + NAD+ in the cytosol. Enoyl-[acyl-carrier-protein] reductase (NADH) (n-C12:1) (EC 1.3.1.9), encoded by AEN97922_1.
- Cis-dodec-5-enoyl-[acyl-carrier protein] (n-C12:1) + H+ + Malonyl-[acyl-carrier protein] -> 3-oxo-cis-myristol-7-eoyl-[acyl-carrier protein] + Acyl carrier protein + CO2 in the cytosol. 3-oxoacyl-[acyl-carrier-protein] synthase (n-C14:1) (EC 2.3.1.41), encoded by AEN97916_1 or AEN97919_1.
- 3-oxo-cis-myristol-7-eoyl-[acyl-carrier protein] + H+ + NADPH -> (R)-3-hydroxy-cis-myristol-7-eoyl-[acyl-carrier protein] + NADP+ in the cytosol. 3-oxoacyl-[acyl-carrier-protein] reductase (n-C14:1) (EC 1.1.1.100), encoded by AEN97920_1 or AEN98061_1.
- (R)-3-hydroxy-cis-myristol-7-eoyl-[acyl-carrier protein] -> H2O + Trans-3-cis-7-myristoleoyl-[acyl-carrier protein] in the cytosol. 3-hydroxyacyl-[acyl-carrier-protein] dehydratase (n-C14:1) (EC 4.2.1.61), encoded by AEN97918_1.
- H+ + NADH + Trans-3-cis-7-myristoleoyl-[acyl-carrier protein] -> NAD+ + Cis-tetradec-7-enoyl-[acyl-carrier protein] (n-C14:1) in the cytosol. Enoyl-[acyl-carrier-protein] reductase (NADH) (n-C14:1) (EC 1.3.1.9), encoded by AEN97922_1.
- 2 D-Alanine + ATP <-> ADP + D-Alanyl-D-alanine + H+ + Phosphate in the cytosol. D-alanine-D-alanine ligase (reversible) (EC 6.3.2.4), encoded by AEN95567_1.
- D-Alanyl-D-alanine + ATP + UDP-N-acetylmuramoyl-L-alanyl-D-gamma-glutamyl-meso-2,6-diaminopimelate -> ADP + H+ + Phosphate + UDP-N-acetylmuramoyl-L-alanyl-D-glutamyl-meso-2,6-diaminopimeloyl-D-alanyl-D-alanine in the cytosol. UDP-N-acetylmuramoyl-L-alanyl-D-glutamyl-meso-2,6-diaminopimeloyl-D-alanyl-D-alanine synthetase (EC 6.3.2.10), encoded by AEN95568_1.
- Undecaprenyl phosphate + UDP-N-acetylmuramoyl-L-alanyl-D-glutamyl-meso-2,6-diaminopimeloyl-D-alanyl-D-alanine -> Undecaprenyl-diphospho-N-acetylmuramoyl-L-alanyl-D-glutamyl-meso-2,6-diaminopimeloyl-D-alanyl-D-alanine + UMP in the cytosol. Phospho-N-acetylmuramoyl-pentapeptide-transferase (meso-2,6-diaminopimelate) (EC 2.7.8.13), encoded by AEN96950_1.
- UDP-N-acetyl-D-glucosamine + Undecaprenyl-diphospho-N-acetylmuramoyl-L-alanyl-D-glutamyl-meso-2,6-diaminopimeloyl-D-alanyl-D-alanine -> H+ + Undecaprenyl-diphospho-N-acetylmuramoyl-(N-acetylglucosamine)-L-ala-D-glu-meso-2,6-diaminopimeloyl-D-ala-D-ala + UDP in the cytosol. UDP-N-acetylglucosamine-N-acetylmuramyl-(pentapeptide)pyrophosphoryl-undecaprenol N-acetylglucosamine transferase (EC 2.4.1.227), encoded by AEN95364_1 or AEN98251_1.
- Undecaprenyl-diphospho-N-acetylmuramoyl-(N-acetylglucosamine)-L-ala-D-glu-meso-2,6-diaminopimeloyl-D-ala-D-ala [cytosol] <-> Undecaprenyl-diphospho-N-acetylmuramoyl-(N-acetylglucosamine)-L-ala-D-glu-meso-2,6-diaminopimeloyl-D-ala-D-ala [extracellular space]. PBP substrate translocator, no gene assigned.
- Two linked disacharide pentapeptide murein units (uncrosslinked, middle of chain) + Undecaprenyl-diphospho-N-acetylmuramoyl-(N-acetylglucosamine)-L-ala-D-glu-meso-2,6-diaminopimeloyl-D-ala-D-ala -> H+ + Three linked disacharide pentapeptide murein units (uncrosslinked, middle of chain) + Undecaprenyl diphosphate in the extracellular space. Murein polymerizing transglycosylase 2 (three linked units), encoded by AEN97928_1.
- Three linked disacharide pentapeptide murein units (uncrosslinked, middle of chain) -> 2 D-Alanine + Three disacharide linked murein units (pentapeptide crosslinked tetrapeptide (A2pm->D-ala) tetrapeptide corsslinked tetrapeptide (A2pm->D-ala)) (middle of chain) in the extracellular space. Murein crosslinking transpeptidase 1A:(A2pm->D-ala) (periplasm), encoded by AEN97928_1.
- H2O + Three disacharide linked murein units (pentapeptide crosslinked tetrapeptide (A2pm->D-ala) tetrapeptide corsslinked tetrapeptide (A2pm->D-ala)) (middle of chain) -> D-Alanine + Three disacharide linked murein units (tetrapeptide crosslinked tetrapeptide (A2pm->D-ala) & tetrapeptide corsslinked tetrapeptide (A2pm->D-ala)) (middle of chain) in the extracellular space. Murein D,D-carboxypeptidase (murein5px4px4p) (periplasm) (EC 3.4.16.4), encoded by AEN96802_1 or AEN98453_1.
- H2O + Undecaprenyl diphosphate -> H+ + Phosphate + Undecaprenyl phosphate in the extracellular space. Undecaprenyl-diphosphatase (periplasm), encoded by AEN96342_1 or AEN96677_1.
- 2 Undecaprenyl-diphospho-N-acetylmuramoyl-(N-acetylglucosamine)-L-ala-D-glu-meso-2,6-diaminopimeloyl-D-ala-D-ala -> 2 H+ + Two linked disacharide pentapeptide murein units (uncrosslinked, middle of chain) + 2 Undecaprenyl diphosphate in the extracellular space. Murein polymerizing transglycosylase, encoded by AEN97928_1.
- Two linked disacharide pentapeptide murein units (uncrosslinked, middle of chain) -> D-Alanine + Two disacharide linked murein units, pentapeptide crosslinked tetrapeptide (A2pm->D-ala) (middle of chain) in the extracellular space. Murein crosslinking transpeptidase 1A:(A2pm->D-ala) (periplasm), encoded by AEN97928_1.
- H2O + Two disacharide linked murein units, pentapeptide crosslinked tetrapeptide (A2pm->D-ala) (middle of chain) -> D-Alanine + Two disacharide linked murein units, tetrapeptide corsslinked tetrapeptide (A2pm->D-ala) (middle of chain) in the extracellular space. Murein D,D-carboxypeptidase (murein5px4p) (periplasm) (EC 3.4.16.4), encoded by AEN96802_1 or AEN98453_1.
- Two linked disacharide pentapeptide murein units (uncrosslinked, middle of chain) -> D-Alanyl-D-alanine + Two disacharide linked murein units, pentapeptide corsslinked tripeptide (A2pm->A2pm) (middle of chain) in the extracellular space. Murein crosslinking transpeptidase 1B:(A2pm->A2pm) (periplasm), encoded by AEN97928_1.
- H2O + Two linked disacharide pentapeptide murein units (uncrosslinked, middle of chain) -> D-Alanine + Two linked disacharide pentapeptide and tetrapeptide murein units (uncrosslinked, middle of chain) in the extracellular space. Murein D,D-carboxypeptidase (murein5p5p) (periplasm) (EC 3.4.16.4), encoded by AEN96802_1 or AEN98453_1.
- H2O + Two linked disacharide pentapeptide and tetrapeptide murein units (uncrosslinked, middle of chain) -> D-Alanine + Two linked disacharide tetrapeptide murein units (uncrosslinked, middle of chain) in the extracellular space. Murein D,D-carboxypeptidase (murein5p4p) (periplasm) (EC 3.4.16.4), encoded by AEN96802_1 or AEN98453_1.
- Ethanolamine -> Acetaldehyde + Ammonium in the cytosol. Ethanolamine ammonia-lyase (EC 4.3.1.7), encoded by AEN95194_1 and AEN95195_1.
- H2O + Tetradecenoyl-CoA (n-C14:1CoA) -> CoA + H+ + Tetradecenoate (n-C14:1) in the cytosol. Fatty-acid-CoA thioesterase (tetradecenoate), no gene assigned.
- H2O + Palmitoyl-CoA (n-C16:0CoA) -> CoA + H+ + Hexadecanoate (n-C16:0) in the cytosol. Fatty-acid-CoA thioesterase (hexadecanoate) (EC 3.1.2.22), no gene assigned.
- H2O + Octanoyl-CoA (n-C8:0CoA) -> CoA + H+ + Octanoate (n-C8:0) in the cytosol. Fatty-acid-CoA thioesterase (octanoate), no gene assigned.
- ATP [cytosol] + CoA [cytosol] + Dodecanoate (n-C12:0) [periplasm] + H+ [periplasm] -> AMP [cytosol] + Dodecanoyl-CoA (n-C12:0CoA) [cytosol] + H+ [cytosol] + Diphosphate [cytosol]. Fatty-acid-CoA ligase (dodecanoate transport via vectoral Co-A coupling), no gene assigned.
- ATP [cytosol] + CoA [cytosol] + H+ [periplasm] + Tetradecanoate (n-C14:0) [periplasm] -> AMP [cytosol] + H+ [cytosol] + Diphosphate [cytosol] + Tetradecanoyl-CoA (n-C14:0CoA) [cytosol]. Fatty-acid-CoA ligase (tetradecanoate transport via vectoral Co-A coupling), no gene assigned.
- ATP [cytosol] + CoA [cytosol] + H+ [periplasm] + Hexadecenoate (n-C16:1) [periplasm] -> AMP [cytosol] + H+ [cytosol] + Hexadecenoyl-CoA (n-C16:1CoA) [cytosol] + Diphosphate [cytosol]. Fatty-acid-CoA ligase (hexadecenoate transport via vectoral Co-A coupling), no gene assigned.
- ATP [cytosol] + CoA [cytosol] + H+ [periplasm] + Octadecanoate (n-C18:0) [periplasm] -> AMP [cytosol] + H+ [cytosol] + Diphosphate [cytosol] + Stearoyl-CoA (n-C18:0CoA) [cytosol]. Fatty-acid-CoA ligase (octadecanoate transport via vectoral Co-A coupling), no gene assigned.
- ATP [cytosol] + CoA [cytosol] + H+ [periplasm] + Octadecenoate (n-C18:1) [periplasm] -> AMP [cytosol] + H+ [cytosol] + Octadecenoyl-CoA (n-C18:1CoA) [cytosol] + Diphosphate [cytosol]. Fatty-acid-CoA ligase (octadecenoate transport via vectoral Co-A coupling), no gene assigned.
- Acetyl-CoA + D-Glucosamine 1-phosphate -> N-Acetyl-D-glucosamine 1-phosphate + CoA + H+ in the cytosol. Glucosamine-1-phosphate N-acetyltransferase (EC 2.3.1.157), encoded by AEN96827_1 or AEN97737_1.
- N-Acetyl-D-glucosamine 1-phosphate + H+ + UTP -> Diphosphate + UDP-N-acetyl-D-glucosamine in the cytosol. UDP-N-acetylglucosamine diphosphorylase (EC 2.7.7.23), encoded by AEN96827_1 or AEN97737_1 or AEN97981_1.
- Phosphoenolpyruvate + UDP-N-acetyl-D-glucosamine -> Phosphate + UDP-N-acetyl-3-O-(1-carboxyvinyl)-D-glucosamine in the cytosol. UDP-N-acetylglucosamine 1-carboxyvinyltransferase (EC 2.5.1.7), encoded by AEN95571_1.
- H+ + NADPH + UDP-N-acetyl-3-O-(1-carboxyvinyl)-D-glucosamine -> NADP+ + UDP-N-acetylmuramate in the cytosol. UDP-N-acetylenolpyruvoylglucosamine reductase (EC 1.3.1.98), encoded by AEN95619_1.
- L-Alanine + ATP + UDP-N-acetylmuramate -> ADP + H+ + Phosphate + UDP-N-acetylmuramoyl-L-alanine in the cytosol. UDP-N-acetylmuramoyl-L-alanine synthetase (EC 6.3.2.8), encoded by AEN97741_1.
- ATP + D-Glutamate + UDP-N-acetylmuramoyl-L-alanine -> ADP + H+ + Phosphate + UDP-N-acetylmuramoyl-L-alanyl-D-glutamate in the cytosol. UDP-N-acetylmuramoyl-L-alanyl-D-glutamate synthetase (EC 6.3.2.9), encoded by AEN96949_1.
- Meso-2,6-Diaminoheptanedioate + ATP + UDP-N-acetylmuramoyl-L-alanyl-D-glutamate -> ADP + H+ + Phosphate + UDP-N-acetylmuramoyl-L-alanyl-D-gamma-glutamyl-meso-2,6-diaminopimelate in the cytosol. UDP-N-acetylmuramoyl-L-alanyl-D-glutamyl-meso-2,6-diaminopimelate synthetase (EC 6.3.2.13), encoded by AEN97117_1 or AEN97329_1.
- CTP + D-Glucose 1-phosphate + H+ <-> Diphosphate + CDP-glucose in the cytosol. Alpha-D-glucose cytidylyltransferase (EC 2.7.7.33), encoded by AEN97555_1.
- CDP-glucose -> H2O + CDP-4-dehydro-6-deoxy-D-glucose in the cytosol. CDP glucose 4 6 dehydratase (EC 4.2.1.45), no gene assigned.
- H+ + NADH + CDP-4-dehydro-6-deoxy-D-glucose -> H2O + NAD+ + CDP-4-dehydro-3-6-dideoxy-D-glucose in the cytosol. CDP 4 dehydro 6 deoxyglucose reductase, no gene assigned.
- H+ + NADH + CDP-4-dehydro-3-6-dideoxy-D-glucose -> NAD+ + CDP-abequose in the cytosol. CDP abequose synthase, no gene assigned.
- CDP-abequose + Undecaprenyl diphosphate galactose-rhamnose-mannose -> CDP + H+ + Undecaprenyl diphosphate galactose-rhamnose-mannose-abequose in the cytosol. Abequosyl transferase, no gene assigned.
- Acetyl-CoA + Undecaprenyl diphosphate galactose-rhamnose-mannose-abequose -> CoA + Undecaprenyl diphosphate galactose-rhamnose-mannose-abequose-acetyl in the cytosol. O-antigen Acetyl-Transferase, no gene assigned.
- DTTP + D-Glucose 1-phosphate + H+ -> DTDPglucose + Diphosphate in the cytosol. Glucose-1-phosphate thymidylyltransferase (EC 2.7.7.24), encoded by AEN97550_1 or AEN97555_1 or AEN97582_1.
- DTDPglucose -> DTDP-4-dehydro-6-deoxy-D-glucose + H2O in the cytosol. DTDPglucose 4,6-dehydratase (EC 4.2.1.46), encoded by AEN97549_1 or AEN97554_1 or AEN97567_1 or AEN97583_1.
- DTDP-4-dehydro-6-deoxy-D-glucose -> DTDP-4-dehydro-6-deoxy-L-mannose in the cytosol. DTDP-4-dehydrorhamnose 3,5-epimerase (EC 5.1.3.13), encoded by AEN97581_1.
- DTDP-4-dehydro-6-deoxy-L-mannose + H+ + NADPH -> DTDP-L-rhamnose + NADP+ in the cytosol. DTDP-4-dehydrorhamnose reductase (EC 1.1.1.133), encoded by AEN97585_1.
- DTDP-L-rhamnose + Undecaprenyl diphosphate galactose -> DTDP + H+ + Undecaprenyl diphosphate galactose-rhamnose in the cytosol. Rhamnosyl transferase, no gene assigned.
- GDP-D-mannose + Undecaprenyl diphosphate galactose-rhamnose -> GDP + H+ + Undecaprenyl diphosphate galactose-rhamnose-mannose in the cytosol. Mannosyl transferase, no gene assigned.
- D-Fructose 6-phosphate + L-Glutamine -> D-Glucosamine 6-phosphate + L-Glutamate in the cytosol. Glutamine-fructose-6-phosphate transaminase (EC 2.6.1.16), encoded by AEN95908_1.
- D-Glucosamine 1-phosphate <-> D-Glucosamine 6-phosphate in the cytosol. Phosphoglucosamine mutase (EC 5.4.2.10), encoded by AEN97587_1.
- D-Glutamate <-> L-Glutamate in the cytosol. Glutamate racemase (EC 5.1.1.3), encoded by AEN97655_1.
- GDP + H+ + D-Mannose 1-phosphate -> GDP-D-mannose + Phosphate in the cytosol. Mannose-1-phosphate guanylyltransferase (GDP) (EC 2.7.7.22), encoded by AEN97508_1.
- H2O + Two linked disacharide pentapeptide and tripeptide murein units (uncrosslinked, middle of chain) -> D-Alanine + Two linked disacharide tetrapeptide and tripeptide murein units (uncrosslinked, middle of chain) in the extracellular space. Murein D,D-carboxypeptidase (murein5p3p) (periplasm) (EC 3.4.16.4), encoded by AEN96802_1 or AEN98453_1.
- H2O + Undecaprenyl diphosphate -> H+ + Phosphate + Undecaprenyl phosphate in the cytosol. Undecaprenyl-diphosphatase, encoded by AEN96250_1 or AEN96342_1 or AEN96677_1.
- 2 H+ + Undecaprenyl phosphate + UDPgalactose -> UMP + Undecaprenyl diphosphate galactose in the cytosol. Undecaprenol-phosphate galactosephosphotransferase, no gene assigned.
- H2O + 2 NAD+ + UDPglucose -> 3 H+ + 2 NADH + UDP-D-glucuronate in the cytosol. UDPglucose 6-dehydrogenase (EC 1.1.1.22), encoded by AEN95746_1.

Genes: AEN97918_1, AEN97920_1, AEN98061_1, AEN97916_1, AEN97919_1, AEN95567_1, AEN97922_1, AEN95194_1, AEN95195_1, AEN96827_1, AEN97737_1, AEN97555_1, AEN97550_1, AEN97582_1, AEN95908_1, AEN97655_1, AEN97508_1, AEN97928_1, AEN96802_1, AEN98453_1, AEN96950_1, AEN97587_1, AEN97581_1, AEN97585_1, AEN97549_1, AEN97554_1, AEN97567_1, AEN97583_1, AEN97117_1, AEN97329_1, AEN95571_1, AEN97981_1, AEN95364_1, AEN98251_1, AEN96949_1, AEN97741_1, AEN95619_1, AEN96250_1, AEN96342_1, AEN96677_1, AEN95746_1, AEN95568_1